iJO1366 (dn8-bit/Muacc): Cell Envelope Biosynthesis
Organism: Escherichia coli str. K-12 substr. MG1655
134 reactions and 53 genes.

1. UTP-glucose-1-phosphate uridylyltransferase (irreversible), EC 2.7.7.9
   UTP + H+ + D-Glucose 1-phosphate → Diphosphate + UDPglucose  (cytoplasm)
   Genes: galU [b1236]

2. UDPglucose 6-dehydrogenase, EC 1.1.1.22
   2 NAD+ + H2O + UDPglucose → 3 H+ + UDP-D-glucuronate + 2 NADH  (cytoplasm)
   Genes: ugd [b2028]

3. fatty-acid-CoA ligase (tetradecanoate transport via vectoral Co-A coupling), EC 6.2.1.3
   CoA [cytoplasm] + ATP [cytoplasm] + tetradecanoate (n-C14:0) [periplasm] + H+ [periplasm] → AMP [cytoplasm] + Diphosphate [cytoplasm] + H+ [cytoplasm] + Tetradecanoyl-CoA (n-C14:0CoA) [cytoplasm]
   Genes: fadK [b1701] or fadD [b1805]

4. fatty-acid-CoA thioesterase (tetradecanoate), EC 3.1.2.2
   Tetradecanoyl-CoA (n-C14:0CoA) + H2O → H+ + CoA + tetradecanoate (n-C14:0)  (cytoplasm)
   Genes: tesB [b0452]

5. acyl-[acyl-carrier-protein] synthetase (n-C14:0), EC 6.2.1.20
   ATP + tetradecanoate (n-C14:0) + acyl carrier protein → AMP + Myristoyl-ACP (n-C14:0ACP) + Diphosphate  (cytoplasm)
   Genes: aas [b2836] and acpP [b1094]

6. 3-oxoacyl-[acyl-carrier-protein] synthase (n-C16:0), EC 2.3.1.41
   Myristoyl-ACP (n-C14:0ACP) + H+ + Malonyl-[acyl-carrier protein] → 3-Oxohexadecanoyl-[acyl-carrier protein] + CO2 + acyl carrier protein  (cytoplasm)
   Genes: fabB [b2323] or fabF [b1095]

7. 3-oxoacyl-[acyl-carrier-protein] reductase (n-C16:0), EC 1.1.1.100
   H+ + NADPH + 3-Oxohexadecanoyl-[acyl-carrier protein] ⇌ NADP+ + R-3-hydroxypalmitoyl-[acyl-carrier protein]  (cytoplasm)
   Genes: fabG [b1093]

8. 3-hydroxyacyl-[acyl-carrier-protein] dehydratase (n-C16:0), EC 4.2.1.61
   R-3-hydroxypalmitoyl-[acyl-carrier protein] → trans-Hexadec-2-enoyl-[acyl-carrier protein] + H2O  (cytoplasm)
   Genes: fabA [b0954] or fabZ [b0180]

9. enoyl-[acyl-carrier-protein] reductase (NADH) (n-C16:0), EC 1.3.1.9
   trans-Hexadec-2-enoyl-[acyl-carrier protein] + H+ + NADH → NAD+ + Palmitoyl-ACP (n-C16:0ACP)  (cytoplasm)
   Genes: fabI [b1288]

10. 3-oxoacyl-[acyl-carrier-protein] synthase (n-C18:0), EC 2.3.1.41
   H+ + Malonyl-[acyl-carrier protein] + Palmitoyl-ACP (n-C16:0ACP) → 3-Oxooctadecanoyl-[acyl-carrier protein] + CO2 + acyl carrier protein  (cytoplasm)
   Genes: fabF [b1095] or fabB [b2323]

11. 3-oxoacyl-[acyl-carrier-protein] reductase (n-C18:0), EC 1.1.1.100
   H+ + NADPH + 3-Oxooctadecanoyl-[acyl-carrier protein] ⇌ NADP+ + (R)-3-Hydroxyoctadecanoyl-[acyl-carrier protein]  (cytoplasm)
   Genes: fabG [b1093]

12. 3-hydroxyacyl-[acyl-carrier-protein] dehydratase (n-C18:0), EC 4.2.1.61
   (R)-3-Hydroxyoctadecanoyl-[acyl-carrier protein] → H2O + trans-octadec-2-enoyl-[acyl-carrier protein]  (cytoplasm)
   Genes: fabA [b0954] or fabZ [b0180]

13. enoyl-[acyl-carrier-protein] reductase (NADH) (n-C18:0), EC 1.3.1.9
   H+ + NADH + trans-octadec-2-enoyl-[acyl-carrier protein] → Octadecanoyl-ACP (n-C18:0ACP) + NAD+  (cytoplasm)
   Genes: fabI [b1288]

14. enoyl-[acyl-carrier-protein] reductase (NADPH) (n-C18:0), EC 1.3.1.10
   H+ + NADPH + trans-octadec-2-enoyl-[acyl-carrier protein] → NADP+ + Octadecanoyl-ACP (n-C18:0ACP)  (cytoplasm)
   Genes: fabI [b1288]

15. acyl-[acyl-carrier-protein] synthetase  (n-C8:0), EC 6.2.1.20
   ATP + octanoate (n-C8:0) + acyl carrier protein → AMP + Octanoyl-ACP (n-C8:0ACP) + Diphosphate  (cytoplasm)
   Genes: aas [b2836] and acpP [b1094]

16. 3-oxoacyl-[acyl-carrier-protein] synthase (n-C10:0), EC 2.3.1.41
   Octanoyl-ACP (n-C8:0ACP) + H+ + Malonyl-[acyl-carrier protein] → 3-Oxodecanoyl-[acyl-carrier protein] + CO2 + acyl carrier protein  (cytoplasm)
   Genes: fabB [b2323] or fabF [b1095]

17. 3-oxoacyl-[acyl-carrier-protein] reductase (n-C10:0), EC 1.1.1.100
   H+ + NADPH + 3-Oxodecanoyl-[acyl-carrier protein] ⇌ NADP+ + (R)-3-Hydroxydecanoyl-[acyl-carrier protein]  (cytoplasm)
   Genes: fabG [b1093]

18. 3-hydroxyacyl-[acyl-carrier-protein] dehydratase (n-C10:0), EC 4.2.1.60
   (R)-3-Hydroxydecanoyl-[acyl-carrier protein] → trans-Dec-2-enoyl-[acyl-carrier protein] + H2O  (cytoplasm)
   Genes: fabA [b0954] or fabZ [b0180]

19. enoyl-[acyl-carrier-protein] reductase (NADH) (n-C10:0), EC 1.3.1.9
   trans-Dec-2-enoyl-[acyl-carrier protein] + H+ + NADH → NAD+ + Decanoyl-ACP (n-C10:0ACP)  (cytoplasm)
   Genes: fabI [b1288]

20. 3-oxoacyl-[acyl-carrier-protein] synthase (n-C12:0), EC 2.3.1.41
   H+ + Decanoyl-ACP (n-C10:0ACP) + Malonyl-[acyl-carrier protein] → 3-Oxododecanoyl-[acyl-carrier protein] + CO2 + acyl carrier protein  (cytoplasm)
   Genes: fabF [b1095] or fabB [b2323]

21. 3-oxoacyl-[acyl-carrier-protein] reductase (n-C12:0), EC 1.1.1.100
   3-Oxododecanoyl-[acyl-carrier protein] + H+ + NADPH ⇌ NADP+ + (R)-3-Hydroxydodecanoyl-[acyl-carrier protein]  (cytoplasm)
   Genes: fabG [b1093]

22. 3-hydroxyacyl-[acyl-carrier-protein] dehydratase (n-C12:0), EC 4.2.1.61
   (R)-3-Hydroxydodecanoyl-[acyl-carrier protein] → H2O + trans-Dodec-2-enoyl-[acyl-carrier protein]  (cytoplasm)
   Genes: fabZ [b0180] or fabA [b0954]

23. enoyl-[acyl-carrier-protein] reductase (NADH) (n-C12:0), EC 1.3.1.9
   H+ + NADH + trans-Dodec-2-enoyl-[acyl-carrier protein] → NAD+ + Dodecanoyl-ACP (n-C12:0ACP)  (cytoplasm)
   Genes: fabI [b1288]

24. fatty-acyl-ACP hydrolase, EC 3.1.2.14
   H2O + Dodecanoyl-ACP (n-C12:0ACP) → H+ + Dodecanoate (n-C12:0) + acyl carrier protein  (cytoplasm)
   Genes: acpH [b0404]

25. acyl-[acyl-carrier-protein] synthetase  (n-C10:0), EC 6.2.1.20
   ATP + acyl carrier protein + Decanoate (n-C10:0) → AMP + Diphosphate + Decanoyl-ACP (n-C10:0ACP)  (cytoplasm)
   Genes: aas [b2836] and acpP [b1094]

26. fatty-acyl-ACP hydrolase, EC 3.1.2.14
   Decanoyl-ACP (n-C10:0ACP) + H2O → H+ + acyl carrier protein + Decanoate (n-C10:0)  (cytoplasm)
   Genes: acpH [b0404]

27. acyl-[acyl-carrier-protein] synthetase  (n-C12:0), EC 6.2.1.20
   ATP + Dodecanoate (n-C12:0) + acyl carrier protein → AMP + Diphosphate + Dodecanoyl-ACP (n-C12:0ACP)  (cytoplasm)
   Genes: aas [b2836] and acpP [b1094]

28. 3-oxoacyl-[acyl-carrier-protein] synthase (n-C14:0), EC 2.3.1.41
   H+ + Malonyl-[acyl-carrier protein] + Dodecanoyl-ACP (n-C12:0ACP) → 3-Oxotetradecanoyl-[acyl-carrier protein] + CO2 + acyl carrier protein  (cytoplasm)
   Genes: fabB [b2323] or fabF [b1095]

29. 3-oxoacyl-[acyl-carrier-protein] reductase (n-C14:0), EC 1.1.1.100
   3-Oxotetradecanoyl-[acyl-carrier protein] + H+ + NADPH ⇌ NADP+ + (R)-3-Hydroxytetradecanoyl-[acyl-carrier protein]  (cytoplasm)
   Genes: fabG [b1093]

30. 3-hydroxyacyl-[acyl-carrier-protein] dehydratase (n-C14:0), EC 4.2.1.61
   (R)-3-Hydroxytetradecanoyl-[acyl-carrier protein] → trans-Tetradec-2-enoyl-[acyl-carrier protein] + H2O  (cytoplasm)
   Genes: fabA [b0954] or fabZ [b0180]

31. enoyl-[acyl-carrier-protein] reductase (NADH) (n-C14:0), EC 1.3.1.9
   H+ + trans-Tetradec-2-enoyl-[acyl-carrier protein] + NADH → Myristoyl-ACP (n-C14:0ACP) + NAD+  (cytoplasm)
   Genes: fabI [b1288]

32. fatty-acyl-ACP hydrolase, EC 3.1.2.14
   Myristoyl-ACP (n-C14:0ACP) + H2O → H+ + tetradecanoate (n-C14:0) + acyl carrier protein  (cytoplasm)
   Genes: acpH [b0404]

33. acyl-[acyl-carrier-protein] synthetase  (n-C18:0), EC 6.2.1.20
   ATP + octadecanoate (n-C18:0) + acyl carrier protein → AMP + Diphosphate + Octadecanoyl-ACP (n-C18:0ACP)  (cytoplasm)
   Genes: aas [b2836] and acpP [b1094]

34. acyl-[acyl-carrier-protein] synthetase  (n-C18:1), EC 6.2.1.20
   ATP + octadecenoate (n-C18:1) + acyl carrier protein → AMP + cis-octadec-11-enoyl-[acyl-carrier protein] (n-C18:1) + Diphosphate  (cytoplasm)
   Genes: aas [b2836] and acpP [b1094]

35. acyl-[acyl-carrier-protein] synthetase  (n-C16:1), EC 6.2.1.20
   Hexadecenoate (n-C16:1) + ATP + acyl carrier protein → AMP + Diphosphate + cis-hexadec-9-enoyl-[acyl-carrier protein] (n-C16:1)  (cytoplasm)
   Genes: aas [b2836] and acpP [b1094]

36. fatty-acyl-ACP hydrolase, EC 3.1.2.14
   H2O + cis-hexadec-9-enoyl-[acyl-carrier protein] (n-C16:1) → Hexadecenoate (n-C16:1) + H+ + acyl carrier protein  (cytoplasm)
   Genes: acpH [b0404]

37. acyl-[acyl-carrier-protein] synthetase  (n-C16:0), EC 6.2.1.20
   Hexadecanoate (n-C16:0) + ATP + acyl carrier protein → AMP + Diphosphate + Palmitoyl-ACP (n-C16:0ACP)  (cytoplasm)
   Genes: aas [b2836] and acpP [b1094]

38. fatty-acyl-ACP hydrolase, EC 3.1.2.14
   H2O + Palmitoyl-ACP (n-C16:0ACP) → Hexadecanoate (n-C16:0) + H+ + acyl carrier protein  (cytoplasm)
   Genes: acpH [b0404]

39. acyl-[acyl-carrier-protein] synthetase  (n-C14:1), EC 6.2.1.20
   ATP + acyl carrier protein + tetradecenoate (n-C14:1) → AMP + Diphosphate + cis-tetradec-7-enoyl-[acyl-carrier protein] (n-C14:1)  (cytoplasm)
   Genes: aas [b2836] and acpP [b1094]

40. 3-oxoacyl-[acyl-carrier-protein] synthase (n-C16:1), EC 2.3.1.41
   H+ + Malonyl-[acyl-carrier protein] + cis-tetradec-7-enoyl-[acyl-carrier protein] (n-C14:1) → 3-oxo-cis-palm-9-eoyl-[acyl-carrier protein] + CO2 + acyl carrier protein  (cytoplasm)
   Genes: fabB [b2323]

41. 3-oxoacyl-[acyl-carrier-protein] reductase (n-C16:1), EC 1.1.1.100
   3-oxo-cis-palm-9-eoyl-[acyl-carrier protein] + H+ + NADPH → NADP+ + (R)-3-hydroxy-cis-palm-9-eoyl-[acyl-carrier protein]  (cytoplasm)
   Genes: fabG [b1093]

42. 3-hydroxyacyl-[acyl-carrier-protein] dehydratase (n-C16:1), EC 4.2.1.61
   (R)-3-hydroxy-cis-palm-9-eoyl-[acyl-carrier protein] → trans-3-cis-9-palmitoleoyl-[acyl-carrier protein] + H2O  (cytoplasm)
   Genes: fabZ [b0180] or fabA [b0954]

43. enoyl-[acyl-carrier-protein] reductase (NADPH) (n-C16:1), EC 1.3.1.10
   trans-3-cis-9-palmitoleoyl-[acyl-carrier protein] + H+ + NADPH → NADP+ + cis-hexadec-9-enoyl-[acyl-carrier protein] (n-C16:1)  (cytoplasm)
   Genes: fabI [b1288]

44. 3-oxoacyl-[acyl-carrier-protein] synthase (n-C18:1), EC 2.3.1.41
   H+ + cis-hexadec-9-enoyl-[acyl-carrier protein] (n-C16:1) + Malonyl-[acyl-carrier protein] → CO2 + 3-oxo-cis-vacc-11-enoyl-[acyl-carrier protein] + acyl carrier protein  (cytoplasm)
   Genes: fabF [b1095]

45. 3-oxoacyl-[acyl-carrier-protein] reductase (n-C18:1), EC 1.1.1.100
   H+ + NADPH + 3-oxo-cis-vacc-11-enoyl-[acyl-carrier protein] → NADP+ + (R)-3-hydroxy-cis-vacc-11-enoyl-[acyl-carrier protein]  (cytoplasm)
   Genes: fabG [b1093]

46. 3-hydroxyacyl-[acyl-carrier-protein] dehydratase (n-C18:1), EC 4.2.1.61
   (R)-3-hydroxy-cis-vacc-11-enoyl-[acyl-carrier protein] → trans-3-cis-11-vacceoyl-[acyl-carrier protein] + H2O  (cytoplasm)
   Genes: fabA [b0954] or fabZ [b0180]

47. enoyl-[acyl-carrier-protein] reductase (NADPH) (n-C18:1), EC 1.3.1.10
   H+ + trans-3-cis-11-vacceoyl-[acyl-carrier protein] + NADPH → NADP+ + cis-octadec-11-enoyl-[acyl-carrier protein] (n-C18:1)  (cytoplasm)
   Genes: fabI [b1288]

48. enoyl-[acyl-carrier-protein] reductase (NADH) (n-C18:1), EC 1.3.1.9
   H+ + trans-3-cis-11-vacceoyl-[acyl-carrier protein] + NADH → cis-octadec-11-enoyl-[acyl-carrier protein] (n-C18:1) + NAD+  (cytoplasm)
   Genes: fabI [b1288]

49. enoyl-[acyl-carrier-protein] reductase (NADH) (n-C16:1), EC 1.3.1.9
   trans-3-cis-9-palmitoleoyl-[acyl-carrier protein] + H+ + NADH → NAD+ + cis-hexadec-9-enoyl-[acyl-carrier protein] (n-C16:1)  (cytoplasm)
   Genes: fabI [b1288]

50. fatty-acyl-ACP hydrolase, EC 3.1.2.14
   H2O + cis-tetradec-7-enoyl-[acyl-carrier protein] (n-C14:1) → H+ + acyl carrier protein + tetradecenoate (n-C14:1)  (cytoplasm)
   Genes: acpH [b0404]

51. enoyl-[acyl-carrier-protein] reductase (NADPH) (n-C14:0), EC 1.3.1.10
   H+ + trans-Tetradec-2-enoyl-[acyl-carrier protein] + NADPH → Myristoyl-ACP (n-C14:0ACP) + NADP+  (cytoplasm)
   Genes: fabI [b1288]

52. enoyl-[acyl-carrier-protein] reductase (NADPH) (n-C12:0), EC 1.3.1.10
   H+ + NADPH + trans-Dodec-2-enoyl-[acyl-carrier protein] → NADP+ + Dodecanoyl-ACP (n-C12:0ACP)  (cytoplasm)
   Genes: fabI [b1288]

53. enoyl-[acyl-carrier-protein] reductase (NADPH) (n-C10:0), EC 1.3.1.10
   trans-Dec-2-enoyl-[acyl-carrier protein] + H+ + NADPH → NADP+ + Decanoyl-ACP (n-C10:0ACP)  (cytoplasm)
   Genes: fabI [b1288]

54. trans-2-decenoyl-ACP isomerase
   trans-Dec-2-enoyl-[acyl-carrier protein] ⇌ cis-dec-3-enoyl-[acyl-carrier protein] (n-C10:1)  (cytoplasm)
   Genes: fabA [b0954]

55. 3-oxoacyl-[acyl-carrier-protein] synthase (n-C12:1), EC 2.3.1.41
   H+ + cis-dec-3-enoyl-[acyl-carrier protein] (n-C10:1) + Malonyl-[acyl-carrier protein] → 3-oxo-cis-dodec-5-enoyl-[acyl-carrier protein] + CO2 + acyl carrier protein  (cytoplasm)
   Genes: fabB [b2323]

56. 3-oxoacyl-[acyl-carrier-protein] reductase (n-C12:1), EC 1.1.1.100
   3-oxo-cis-dodec-5-enoyl-[acyl-carrier protein] + H+ + NADPH → NADP+ + (R)-3-hydroxy-cis-dodec-5-enoyl-[acyl-carrier protein]  (cytoplasm)
   Genes: fabG [b1093]

57. 3-hydroxyacyl-[acyl-carrier-protein] dehydratase (n-C12:1), EC 4.2.1.61
   (R)-3-hydroxy-cis-dodec-5-enoyl-[acyl-carrier protein] → trans-3-cis-5-dodecenoyl-[acyl-carrier protein] + H2O  (cytoplasm)
   Genes: fabZ [b0180] or fabA [b0954]

58. enoyl-[acyl-carrier-protein] reductase (NADPH) (n-C12:1), EC 1.3.1.10
   H+ + trans-3-cis-5-dodecenoyl-[acyl-carrier protein] + NADPH → NADP+ + cis-dodec-5-enoyl-[acyl-carrier protein] (n-C12:1)  (cytoplasm)
   Genes: fabI [b1288]

59. 3-oxoacyl-[acyl-carrier-protein] synthase (n-C14:1), EC 2.3.1.41
   H+ + cis-dodec-5-enoyl-[acyl-carrier protein] (n-C12:1) + Malonyl-[acyl-carrier protein] → 3-oxo-cis-myristol-7-eoyl-[acyl-carrier protein] + CO2 + acyl carrier protein  (cytoplasm)
   Genes: fabB [b2323]

60. 3-oxoacyl-[acyl-carrier-protein] reductase (n-C14:1), EC 1.1.1.100
   3-oxo-cis-myristol-7-eoyl-[acyl-carrier protein] + H+ + NADPH → NADP+ + (R)-3-hydroxy-cis-myristol-7-eoyl-[acyl-carrier protein]  (cytoplasm)
   Genes: fabG [b1093]

61. 3-hydroxyacyl-[acyl-carrier-protein] dehydratase (n-C14:1), EC 4.2.1.61
   (R)-3-hydroxy-cis-myristol-7-eoyl-[acyl-carrier protein] → H2O + trans-3-cis-7-myristoleoyl-[acyl-carrier protein]  (cytoplasm)
   Genes: fabA [b0954] or fabZ [b0180]

62. enoyl-[acyl-carrier-protein] reductase (NADPH) (n-C14:1), EC 1.3.1.10
   H+ + NADPH + trans-3-cis-7-myristoleoyl-[acyl-carrier protein] → NADP+ + cis-tetradec-7-enoyl-[acyl-carrier protein] (n-C14:1)  (cytoplasm)
   Genes: fabI [b1288]

63. enoyl-[acyl-carrier-protein] reductase (NADH) (n-C14:1), EC 1.3.1.9
   H+ + NADH + trans-3-cis-7-myristoleoyl-[acyl-carrier protein] → NAD+ + cis-tetradec-7-enoyl-[acyl-carrier protein] (n-C14:1)  (cytoplasm)
   Genes: fabI [b1288]

64. enoyl-[acyl-carrier-protein] reductase (NADH) (n-C12:1), EC 1.3.1.9
   H+ + trans-3-cis-5-dodecenoyl-[acyl-carrier protein] + NADH → NAD+ + cis-dodec-5-enoyl-[acyl-carrier protein] (n-C12:1)  (cytoplasm)
   Genes: fabI [b1288]

65. fatty-acyl-ACP hydrolase, EC 3.1.2.14
   Octanoyl-ACP (n-C8:0ACP) + H2O → H+ + octanoate (n-C8:0) + acyl carrier protein  (cytoplasm)
   Genes: acpH [b0404]

66. enoyl-[acyl-carrier-protein] reductase (NADPH) (n-C16:0), EC 1.3.1.10
   trans-Hexadec-2-enoyl-[acyl-carrier protein] + H+ + NADPH → NADP+ + Palmitoyl-ACP (n-C16:0ACP)  (cytoplasm)
   Genes: fabI [b1288]

67. fatty-acid-CoA ligase (dodecanoate transport via vectoral Co-A coupling), EC 6.2.1.3
   CoA [cytoplasm] + ATP [cytoplasm] + H+ [periplasm] + Dodecanoate (n-C12:0) [periplasm] → AMP [cytoplasm] + Diphosphate [cytoplasm] + H+ [cytoplasm] + Dodecanoyl-CoA (n-C12:0CoA) [cytoplasm]
   Genes: fadK [b1701] or fadD [b1805]

68. fatty-acid-CoA thioesterase (dodecanoate), EC 3.1.2.2
   Dodecanoyl-CoA (n-C12:0CoA) + H2O → H+ + CoA + Dodecanoate (n-C12:0)  (cytoplasm)
   Genes: tesB [b0452]

69. phosphoglucosamine mutase, EC 5.4.2.10
   D-Glucosamine 1-phosphate ⇌ D-Glucosamine 6-phosphate  (cytoplasm)
   Genes: glmM [b3176]

70. fatty-acid-CoA ligase (decanoate transport via vectoral Co-A coupling), EC 6.2.1.3
   CoA [cytoplasm] + ATP [cytoplasm] + Decanoate (n-C10:0) [periplasm] + H+ [periplasm] → AMP [cytoplasm] + Diphosphate [cytoplasm] + H+ [cytoplasm] + Decanoyl-CoA (n-C10:0CoA) [cytoplasm]
   Genes: fadD [b1805] or fadK [b1701]

71. fatty-acid-CoA thioesterase (decanoate), EC 3.1.2.2
   H2O + Decanoyl-CoA (n-C10:0CoA) → H+ + CoA + Decanoate (n-C10:0)  (cytoplasm)
   Genes: tesB [b0452]

72. glutamine-fructose-6-phosphate transaminase, EC 2.6.1.16
   D-Fructose 6-phosphate + L-Glutamine → D-Glucosamine 6-phosphate + L-Glutamate  (cytoplasm)
   Genes: glmS [b3729]

73. dTDP-4-amino-4,6-dideoxy-D-glucose transaminase, EC 2.6.1.33
   dTDP-4-dehydro-6-deoxy-D-glucose + L-Glutamate → 2-Oxoglutarate + dTDP-4-amino-4,6-dideoxy-D-galactose  (cytoplasm)
   Genes: wecE [b3791]

74. dTDP-4-amino-4,6-dideoxy-D-glucose acetyltransferase, EC 2.3.1.210
   dTDP-4-amino-4,6-dideoxy-D-galactose + Acetyl-CoA → H+ + CoA + dTDP-4-acetamido-4,6-dideoxy-D-galactose  (cytoplasm)
   Genes: rffC [b3790]

75. dTDP-N-4-acetamido-4,6-dideoxy-D-galactose transferase, EC 2.4.1.325
   Undecaprenyl-diphospho-N-acetylglucosamine-N-acetylmannosaminuronate + dTDP-4-acetamido-4,6-dideoxy-D-galactose → dTDP + H+ + Undecaprenyl-diphospho N-acetylglucosamine-N-acetylmannosaminuronate-N-acetamido-4,6-dideoxy-D-galactose  (cytoplasm)
   Genes: wecF [b4481]

76. glutamate racemase, EC 5.1.1.3
   D-Glutamate ⇌ L-Glutamate  (cytoplasm)
   Genes: murI [b3967]

77. fatty-acid-CoA ligase (hexadecenoate transport via vectoral Co-A coupling), EC 6.2.1.3
   CoA [cytoplasm] + ATP [cytoplasm] + Hexadecenoate (n-C16:1) [periplasm] + H+ [periplasm] → AMP [cytoplasm] + Diphosphate [cytoplasm] + H+ [cytoplasm] + Hexadecenoyl-CoA (n-C16:1CoA) [cytoplasm]
   Genes: fadD [b1805] or fadK [b1701]

78. fatty-acid-CoA thioesterase (hexadecenoate)
   Hexadecenoyl-CoA (n-C16:1CoA) + H2O → Hexadecenoate (n-C16:1) + H+ + CoA  (cytoplasm)
   Genes: tesB [b0452]

79. fatty-acid-CoA ligase (octadecanoate transport via vectoral Co-A coupling), EC 6.2.1.3
   CoA [cytoplasm] + octadecanoate (n-C18:0) [periplasm] + ATP [cytoplasm] + H+ [periplasm] → AMP [cytoplasm] + Diphosphate [cytoplasm] + H+ [cytoplasm] + Stearoyl-CoA (n-C18:0CoA) [cytoplasm]
   Genes: fadK [b1701] or fadD [b1805]

80. fatty-acid-CoA thioesterase (octadecanoate), EC 3.1.2.2
   H2O + Stearoyl-CoA (n-C18:0CoA) → H+ + CoA + octadecanoate (n-C18:0)  (cytoplasm)
   Genes: tesB [b0452]

81. D-alanine-D-alanine ligase (reversible), EC 6.3.2.4
   2 D-Alanine + ATP ⇌ H+ + D-Alanyl-D-alanine + Phosphate + ADP  (cytoplasm)
   Genes: ddlA [b0381] or ddlB [b0092]

82. UDP-N-acetylmuramoyl-L-alanyl-D-glutamyl-meso-2,6-diaminopimeloyl-D-alanyl-D-alanine synthetase, EC 6.3.2.15
   ATP + D-Alanyl-D-alanine + UDP-N-acetylmuramoyl-L-alanyl-D-gamma-glutamyl-meso-2,6-diaminopimelate → H+ + UDP-N-acetylmuramoyl-L-alanyl-D-glutamyl-meso-2,6-diaminopimeloyl-D-alanyl-D-alanine + Phosphate + ADP  (cytoplasm)
   Genes: murF [b0086]

83. phospho-N-acetylmuramoyl-pentapeptide-transferase (meso-2,6-diaminopimelate), EC 2.7.8.13
   UDP-N-acetylmuramoyl-L-alanyl-D-glutamyl-meso-2,6-diaminopimeloyl-D-alanyl-D-alanine + Undecaprenyl phosphate → Undecaprenyl-diphospho-N-acetylmuramoyl-L-alanyl-D-glutamyl-meso-2,6-diaminopimeloyl-D-alanyl-D-alanine + UMP  (cytoplasm)
   Genes: mraY [b0087]

84. UDP-N-acetylglucosamine-N-acetylmuramyl-(pentapeptide)pyrophosphoryl-undecaprenol N-acetylglucosamine transferase, EC 2.4.1.227
   Undecaprenyl-diphospho-N-acetylmuramoyl-L-alanyl-D-glutamyl-meso-2,6-diaminopimeloyl-D-alanyl-D-alanine + UDP-N-acetyl-D-glucosamine → H+ + Undecaprenyl-diphospho-N-acetylmuramoyl-(N-acetylglucosamine)-L-ala-D-glu-meso-2,6-diaminopimeloyl-D-ala-D-ala + UDP  (cytoplasm)
   Genes: murG [b0090]

85. glucose-1-phosphate thymidylyltransferase, EC 2.7.7.24
   H+ + D-Glucose 1-phosphate + dTTP → Diphosphate + dTDPglucose  (cytoplasm)
   Genes: rfbA [b2039] or rffH [b3789]

86. dTDPglucose 4,6-dehydratase, EC 4.2.1.46
   dTDPglucose → H2O + dTDP-4-dehydro-6-deoxy-D-glucose  (cytoplasm)
   Genes: rffG [b3788] or rfbB [b2041]

87. dTDP-4-dehydrorhamnose 3,5-epimerase, EC 5.1.3.13
   dTDP-4-dehydro-6-deoxy-D-glucose → dTDP-4-dehydro-6-deoxy-L-mannose  (cytoplasm)
   Genes: rfbC [b2038]

88. dTDP-4-dehydrorhamnose reductase, EC 1.1.1.133
   H+ + NADPH + dTDP-4-dehydro-6-deoxy-L-mannose → NADP+ + dTDP-L-rhamnose  (cytoplasm)
   Genes: rfbD [b2040]

89. 3-oxoacyl-[acyl-carrier-protein] reductase (n-C4:0), EC 1.1.1.100
   H+ + NADPH + Acetoacetyl-ACP ⇌ NADP+ + (3R)-3-Hydroxyacyl-[acyl-carrier protein]  (cytoplasm)
   Genes: fabG [b1093]

90. 3-hydroxyacyl-[acyl-carrier-protein] dehydratase (n-C4:0), EC 4.2.1.58
   (3R)-3-Hydroxyacyl-[acyl-carrier protein] → H2O + But-2-enoyl-[acyl-carrier protein]  (cytoplasm)
   Genes: fabA [b0954] or fabZ [b0180]

91. enoyl-[acyl-carrier-protein] reductase (NADH) (n-C4:0), EC 1.3.1.9
   H+ + NADH + But-2-enoyl-[acyl-carrier protein] → NAD+ + Butyryl-ACP (n-C4:0ACP)  (cytoplasm)
   Genes: fabI [b1288]

92. 3-oxoacyl-[acyl-carrier-protein] synthase (n-C6:0), EC 2.3.1.41
   H+ + Malonyl-[acyl-carrier protein] + Butyryl-ACP (n-C4:0ACP) → 3-Oxohexanoyl-[acyl-carrier protein] + CO2 + acyl carrier protein  (cytoplasm)
   Genes: fabF [b1095] or fabB [b2323]

93. 3-oxoacyl-[acyl-carrier-protein] reductase (n-C6:0), EC 1.1.1.100
   H+ + NADPH + 3-Oxohexanoyl-[acyl-carrier protein] ⇌ NADP+ + (R)-3-Hydroxyhexanoyl-[acyl-carrier protein]  (cytoplasm)
   Genes: fabG [b1093]

94. 3-hydroxyacyl-[acyl-carrier-protein] dehydratase (n-C6:0), EC 4.2.1.58
   (R)-3-Hydroxyhexanoyl-[acyl-carrier protein] → H2O + trans-Hex-2-enoyl-[acyl-carrier protein]  (cytoplasm)
   Genes: fabA [b0954] or fabZ [b0180]

95. enoyl-[acyl-carrier-protein] reductase (NADH) (n-C6:0), EC 1.3.1.9
   H+ + NADH + trans-Hex-2-enoyl-[acyl-carrier protein] → NAD+ + Hexanoyl-ACP (n-C6:0ACP)  (cytoplasm)
   Genes: fabI [b1288]

96. 3-oxoacyl-[acyl-carrier-protein] synthase (n-C8:0), EC 2.3.1.41
   H+ + Malonyl-[acyl-carrier protein] + Hexanoyl-ACP (n-C6:0ACP) → CO2 + 3-Oxooctanoyl-[acyl-carrier protein] + acyl carrier protein  (cytoplasm)
   Genes: fabB [b2323] or fabF [b1095]

97. 3-oxoacyl-[acyl-carrier-protein] reductase (n-C8:0), EC 1.1.1.100
   H+ + NADPH + 3-Oxooctanoyl-[acyl-carrier protein] ⇌ NADP+ + (R)-3-Hydroxyoctanoyl-[acyl-carrier protein]  (cytoplasm)
   Genes: fabG [b1093]

98. 3-hydroxyacyl-[acyl-carrier-protein] dehydratase (n-C8:0), EC 4.2.1.58
   (R)-3-Hydroxyoctanoyl-[acyl-carrier protein] → trans-Oct-2-enoyl-[acyl-carrier protein] + H2O  (cytoplasm)
   Genes: fabA [b0954] or fabZ [b0180]

99. enoyl-[acyl-carrier-protein] reductase (NADPH) (n-C8:0), EC 1.3.1.10
   H+ + trans-Oct-2-enoyl-[acyl-carrier protein] + NADPH → NADP+ + Octanoyl-ACP (n-C8:0ACP)  (cytoplasm)
   Genes: fabI [b1288]

100. enoyl-[acyl-carrier-protein] reductase (NADH) (n-C8:0), EC 1.3.1.9
   H+ + trans-Oct-2-enoyl-[acyl-carrier protein] + NADH → Octanoyl-ACP (n-C8:0ACP) + NAD+  (cytoplasm)
   Genes: fabI [b1288]

101. enoyl-[acyl-carrier-protein] reductase (NADPH) (n-C6:0), EC 1.3.1.10
   H+ + NADPH + trans-Hex-2-enoyl-[acyl-carrier protein] → NADP+ + Hexanoyl-ACP (n-C6:0ACP)  (cytoplasm)
   Genes: fabI [b1288]

102. enoyl-[acyl-carrier-protein] reductase (NADPH) (n-C4:0), EC 1.3.1.10
   H+ + NADPH + But-2-enoyl-[acyl-carrier protein] → NADP+ + Butyryl-ACP (n-C4:0ACP)  (cytoplasm)
   Genes: fabI [b1288]

103. myo-inositol 1-phosphatase, EC 3.1.3.25
   1D-myo-Inositol 1-phosphate + H2O → myo-Inositol + Phosphate  (cytoplasm)
   Genes: suhB [b2533]

104. undecaprenyl-diphosphatase (periplasm), EC 3.6.1.27
   Undecaprenyl diphosphate + H2O → Phosphate + Undecaprenyl phosphate + H+  (periplasm)
   Genes: (pgpB [b1278] or bacA [b3057]) or ybjG [b0841]

105. fatty-acid-CoA ligase (hexanoate transport via vectoral Co-A coupling), EC 6.2.1.3
   CoA [cytoplasm] + ATP [cytoplasm] + Hexanoate (n-C6:0) [periplasm] + H+ [periplasm] → AMP [cytoplasm] + Diphosphate [cytoplasm] + H+ [cytoplasm] + Hexanoyl-CoA (n-C6:0CoA) [cytoplasm]
   Genes: fadD [b1805] or fadK [b1701]

106. fatty-acid-CoA thioesterase (hexanoate)
   H2O + Hexanoyl-CoA (n-C6:0CoA) → H+ + CoA + Hexanoate (n-C6:0)  (cytoplasm)
   Genes: tesB [b0452]

107. glucosamine-1-phosphate N-acetyltransferase, EC 2.3.1.157
   D-Glucosamine 1-phosphate + Acetyl-CoA → H+ + CoA + N-Acetyl-D-glucosamine 1-phosphate  (cytoplasm)
   Genes: glmU [b3730]

108. UDP-N-acetylglucosamine diphosphorylase, EC 2.7.7.23
   UTP + H+ + N-Acetyl-D-glucosamine 1-phosphate → Diphosphate + UDP-N-acetyl-D-glucosamine  (cytoplasm)
   Genes: glmU [b3730]

109. UDP-N-acetylglucosamine 2-epimerase, EC 5.1.3.14
   UDP-N-acetyl-D-glucosamine ⇌ UDP-N-acetyl-D-mannosamine  (cytoplasm)
   Genes: wecB [b3786]

110. UDP-N-acetyl-D-mannosamine oxidoreductase, EC 1.1.1.336
   2 NAD+ + UDP-N-acetyl-D-mannosamine + H2O → 3 H+ + UDP-N-acetyl-D-mannosaminouronate + 2 NADH  (cytoplasm)
   Genes: wecC [b3787]

111. UDP-N-acetyl-D-mannosaminuronic acid transferase, EC 2.4.1.180
   UDP-N-acetyl-D-mannosaminouronate + Undecaprenyl diphospho N-acetyl-glucosamine → Undecaprenyl-diphospho-N-acetylglucosamine-N-acetylmannosaminuronate + H+ + UDP  (cytoplasm)
   Genes: rffM [b3794]

112. UDP-N-acetylglucosamine 1-carboxyvinyltransferase, EC 2.5.1.7
   UDP-N-acetyl-D-glucosamine + Phosphoenolpyruvate → UDP-N-acetyl-3-O-(1-carboxyvinyl)-D-glucosamine + Phosphate  (cytoplasm)
   Genes: murA [b3189]

113. UDP-N-acetylenolpyruvoylglucosamine reductase, EC 1.1.1.158
   H+ + NADPH + UDP-N-acetyl-3-O-(1-carboxyvinyl)-D-glucosamine → NADP+ + UDP-N-acetylmuramate  (cytoplasm)
   Genes: murB [b3972]

114. UDP-N-acetylmuramoyl-L-alanine synthetase, EC 6.3.2.8
   ATP + UDP-N-acetylmuramate + L-Alanine → H+ + Phosphate + ADP + UDP-N-acetylmuramoyl-L-alanine  (cytoplasm)
   Genes: murC [b0091]

115. UDP-N-acetylmuramoyl-L-alanyl-D-glutamate synthetase, EC 6.3.2.9
   D-Glutamate + ATP + UDP-N-acetylmuramoyl-L-alanine → H+ + UDP-N-acetylmuramoyl-L-alanyl-D-glutamate + Phosphate + ADP  (cytoplasm)
   Genes: murD [b0088]

116. UDP-N-acetylmuramoyl-L-alanyl-D-glutamyl-meso-2,6-diaminopimelate synthetase, EC 6.3.2.13
   ATP + meso-2,6-Diaminoheptanedioate + UDP-N-acetylmuramoyl-L-alanyl-D-glutamate → H+ + Phosphate + ADP + UDP-N-acetylmuramoyl-L-alanyl-D-gamma-glutamyl-meso-2,6-diaminopimelate  (cytoplasm)
   Genes: murE [b0085]

117. UDP-N-acetylglucosamine:undecaprenylphosphate N-acetylglucosamine -1-phosphate transferase
   UDP-N-acetyl-D-glucosamine + Undecaprenyl phosphate → UMP + Undecaprenyl diphospho N-acetyl-glucosamine  (cytoplasm)
   Genes: wecA [b3784]

118. fatty-acid-CoA ligase (tetradecenoate transport via vectoral Co-A coupling), EC 6.2.1.3
   tetradecenoate (n-C14:1) [periplasm] + CoA [cytoplasm] + ATP [cytoplasm] + H+ [periplasm] → AMP [cytoplasm] + Diphosphate [cytoplasm] + Tetradecenoyl-CoA (n-C14:1CoA) [cytoplasm] + H+ [cytoplasm]
   Genes: fadK [b1701] or fadD [b1805]

119. fatty-acid-CoA thioesterase (tetradecenoate)
   Tetradecenoyl-CoA (n-C14:1CoA) + H2O → H+ + CoA + tetradecenoate (n-C14:1)  (cytoplasm)
   Genes: tesB [b0452]

120. fatty-acid-CoA ligase (octanoate transport via vectoral Co-A coupling), EC 6.2.1.3
   CoA [cytoplasm] + ATP [cytoplasm] + octanoate (n-C8:0) [periplasm] + H+ [periplasm] → AMP [cytoplasm] + Diphosphate [cytoplasm] + H+ [cytoplasm] + Octanoyl-CoA (n-C8:0CoA) [cytoplasm]
   Genes: fadD [b1805] or fadK [b1701]

121. fatty-acid-CoA thioesterase (octanoate)
   H2O + Octanoyl-CoA (n-C8:0CoA) → H+ + CoA + octanoate (n-C8:0)  (cytoplasm)
   Genes: tesB [b0452]

122. UDPgalactopyranose mutase, EC 5.4.99.9
   UDPgalactose → UDP-D-galacto-1,4-furanose  (cytoplasm)
   Genes: glf [b2036]

123. fatty-acid-CoA ligase (hexadecanoate transport via vectoral Co-A coupling), EC 6.2.1.3
   CoA [cytoplasm] + ATP [cytoplasm] + H+ [periplasm] + Hexadecanoate (n-C16:0) [periplasm] → AMP [cytoplasm] + Diphosphate [cytoplasm] + H+ [cytoplasm] + Palmitoyl-CoA (n-C16:0CoA) [cytoplasm]
   Genes: fadK [b1701] or fadD [b1805]

124. fatty-acid-CoA thioesterase (hexadecanoate), EC 3.1.2.2, 3.1.2.22
   Palmitoyl-CoA (n-C16:0CoA) + H2O → Hexadecanoate (n-C16:0) + H+ + CoA  (cytoplasm)
   Genes: tesB [b0452]

125. undecaprenyl-diphosphatase, EC 3.6.1.27
   Undecaprenyl diphosphate + H2O → H+ + Phosphate + Undecaprenyl phosphate  (cytoplasm)
   Genes: (ybjG [b0841] or pgpB [b1278]) or bacA [b3057]

126. fatty-acid-CoA ligase (octadecenoate transport via vectoral Co-A coupling), EC 6.2.1.3
   CoA [cytoplasm] + ATP [cytoplasm] + octadecenoate (n-C18:1) [periplasm] + H+ [periplasm] → AMP [cytoplasm] + Diphosphate [cytoplasm] + H+ [cytoplasm] + Octadecenoyl-CoA (n-C18:1CoA) [cytoplasm]
   Genes: fadD [b1805] or fadK [b1701]

127. fatty-acid-CoA thioesterase (octadecenoate)
   Octadecenoyl-CoA (n-C18:1CoA) + H2O → H+ + CoA + octadecenoate (n-C18:1)  (cytoplasm)
   Genes: tesB [b0452]

128. Ethanolamine ammonia-lyase, EC 4.3.1.7
   Ethanolamine → Acetaldehyde + Ammonium  (cytoplasm)
   Genes: eutC [b2440] and eutB [b2441]

129. GDP-mannose phyrophosphatase, EC 3.6.1.-, 3.6.1.21
   GDP-D-mannose + H2O → 2 H+ + D-Mannose 1-phosphate + GMP  (cytoplasm)
   Genes: nudK [b2467]

130. mannose-1-phosphate guanylyltransferase (GDP), EC 2.7.7.22
   GDP + H+ + D-Mannose 1-phosphate → GDP-D-mannose + Phosphate  (cytoplasm)
   Genes: cpsB [b2049]

131. GDP-mannose mannosyl hydrolase
   GDP-D-mannose + H2O → GDP + H+ + D-Mannose  (cytoplasm)
   Genes: gmm [b2051]

132. GDP-D-mannose dehydratase, EC 4.2.1.47
   GDP-D-mannose → GDP-4-dehydro-6-deoxy-D-mannose + H2O  (cytoplasm)
   Genes: gmd [b2053]

133. GDP-4-dehydro-6-deoxy-D-mannose epimerase, EC 5
   GDP-4-dehydro-6-deoxy-D-mannose → GDP-4-oxo-L-fucose  (cytoplasm)
   Genes: fcl [b2052]

134. GDP-4-oxo-L-fucose reductase, EC 1.1.1.271
   H+ + NADPH + GDP-4-oxo-L-fucose → GDP-L-fucose + NADP+  (cytoplasm)
   Genes: fcl [b2052]

Genes: wecB, fabA, fabZ, acpH, galU, fadK, fadD, murA, fabF, fabB, glmM, murG, glmU, ugd, murD, nudK, fabI, gmm, glmS, rffM, wecE, rffG, rfbB, murB, fabG, gmd, ddlA, ddlB, tesB, rfbA, rffH, suhB, pgpB, bacA, ybjG, cpsB, mraY, murC, fcl, aas, acpP, murF, wecC, murI, glf, murE, wecF, rfbC, rfbD, rffC, wecA, eutC, eutB